# De Novo Triacylglycerol Biosynthesis TG(14:0/22:1(13Z)/14:0) (SMP0016545, PW017420)

Organism: Homo sapiens
Category: Metabolic

## Description
A triglyceride (TG, triacylglycerol, TAG, or triacylglyceride) is an ester derived from glycerol and three fatty acids. Triglycerides are the main constituents of body fat in humans and other animals, as well as vegetable fat. They are also present in the blood to enable the bidirectional transference of adipose fat and blood glucose from the liver, and are a major component of human skin oils. (Wikipedia) De novo biosynthesis of triglycerides is also known as the phosphatidic acid pathway, and it is mainly associated with the liver and adipose tissue. All membrane-localized enzymes are coloured dark green in the image. First, dihydroxyacetone phosphate (or glycerone phosphate) from glycolysis is used by the cytosolic enzyme glycerol-3-phosphate dehydrogenase [NAD(+)] to synthesize sn-glycerol 3-phosphate. Second, the mitochondrial outer membrane enzyme glycerol-3-phosphate acyltransferase esterifies an acyl-group to the sn-1 position of sn-glycerol 3-phosphate to form 1-acyl-sn-glycerol 3-phosphate (lysophosphatidic acid or LPA). The next three steps are localized to the endoplasmic reticulum membrane. The enzyme 1-acyl-sn-glycerol-3-phosphate acyltransferase converts LPA into phosphatidic acid (1,2-diacyl-sn-glycerol 3-phosphate) by esterifying an acyl-group to the sn-2 position of the glycerol backbone. Next, magnesium-dependent phosphatidate phosphatase catalyzes the conversion of phosphatidic acid into diacylglycerol. Last, the enzyme diacylglycerol O-acyltransferase synthesizes triacylglycerol from diacylglycerol and a fatty acyl-CoA.

## Steps
1. NADH + Dihydroxyacetone phosphate + Hydrogen Ion => NAD + Glycerol 3-phosphate; catalyst: Glycerol-3-phosphate dehydrogenase [NAD(+)], cytoplasmic (GPD1)
2. Tetradecanoyl-CoA + Glycerol 3-phosphate => Coenzyme A + LPA(14:0/0:0); catalyst: Glycerol-3-phosphate acyltransferase 1, mitochondrial (GPAM)
3. LPA(14:0/0:0) + Erucoyl-CoA => Coenzyme A + PA(14:0/22:1(13Z)); catalyst: 1-acyl-sn-glycerol-3-phosphate acyltransferase alpha (AGPAT1)
4. Water + PA(14:0/22:1(13Z)) => Phosphate + DG(14:0/22:1(13Z)/0:0); catalyst: Phosphatidate phosphatase LPIN1 (LPIN1)
5. Tetradecanoyl-CoA + DG(14:0/22:1(13Z)/0:0) => Coenzyme A + TG(14:0/22:1(13Z)/14:0); catalyst: Diacylglycerol O-acyltransferase 1 (DGAT1)

## Linked pathways
Glycolysis via Dihydroxyacetone phosphate

## Proteins
Glycerol-3-phosphate acyltransferase 1, mitochondrial (GPAM, Q9HCL2); Glycerol-3-phosphate dehydrogenase [NAD(+)], cytoplasmic (GPD1, P21695); 1-acyl-sn-glycerol-3-phosphate acyltransferase alpha (AGPAT1, Q99943); Diacylglycerol O-acyltransferase 1 (DGAT1, O75907); Phosphatidate phosphatase LPIN1 (LPIN1, Q14693)

## Metabolites
Coenzyme A; DG(14:0/22:1(13Z)/0:0); Dihydroxyacetone phosphate; Erucoyl-CoA; Glycerol 3-phosphate; Hydrogen Ion; LPA(14:0/0:0); NAD; NADH; PA(14:0/22:1(13Z)); Phosphate; TG(14:0/22:1(13Z)/14:0); Tetradecanoyl-CoA; Water

## References
PMID 18238778, PMID 21873652, PMID 16214399, PMID 8944226, PMID 24549054, PMID 7772607, PMID 14702039, PMID 17974005